A KEGG organism pathway
Organism: Staphylococcus aureus subsp. aureus M013 (CA-MRSA) (Prokaryotes > Bacteria > Bacilli > Staphylococcus)
Derived from the reference map by orthology, which does not show that the pathway is active here.
Only part of this genome's gene assignments is listed here.

Reactions:
D-Glucose 1-phosphate <=> UDP-glucose. UTP + D-Glucose 1-phosphate <=> Diphosphate + UDP-glucose (R00289, EC 2.7.7.9). Catalysed by UTP--glucose-1-phosphate uridylyltransferase: galU (M013TW_2466).
N-Acetyl-alpha-D-glucosamine 1-phosphate => UDP-N-acetyl-alpha-D-glucosamine. UTP + N-Acetyl-alpha-D-glucosamine 1-phosphate <=> Diphosphate + UDP-N-acetyl-alpha-D-glucosamine (R00416, EC 2.7.7.23). Catalysed by bifunctional UDP-N-acetylglucosamine pyrophosphorylase / glucosamine-1-phosphate N-acetyltransferase: glmU (M013TW_0471).

This pathway is O-Antigen nucleotide sugar biosynthesis - Staphylococcus aureus subsp. aureus M013 (CA-MRSA).
KEGG pathway suu00541
Class: Metabolism > Glycan biosynthesis and metabolism
